# Biosynthesis of secondary metabolites - Campylobacter jejuni subsp. jejuni 81116 (part 2 of 2)
KEGG pathway cju01110
Organism: Campylobacter jejuni subsp. jejuni 81116 (Prokaryotes > Bacteria > Campylobacterota > Campylobacter)
Projected from a reference pathway through KEGG orthologs, so not all of it need apply to this organism.

Further reactions
- Chorismate <=> Prephenate (R01715, EC 5.4.99.5). Catalysed by chorismate mutase / prephenate dehydratase: pheA (C8J_0293).
- Prephenate <=> Phenylpyruvate. Prephenate <=> Phenylpyruvate + H2O + CO2 (R01373, EC 4.2.1.51). Catalysed by chorismate mutase / prephenate dehydratase: pheA.
- Phenylpyruvate <=> L-Phenylalanine. L-Phenylalanine + 2-Oxoglutarate <=> Phenylpyruvate + L-Glutamate (R00694, EC 2.6.1.1, 2.6.1.9). Catalysed by aspartate aminotransferase: aspB (C8J_0713); histidinol-phosphate aminotransferase: hisC.
- L-Arogenate <=> L-Phenylalanine. L-Arogenate <=> L-Phenylalanine + H2O + CO2 (R00691, EC 4.2.1.51). Catalysed by chorismate mutase / prephenate dehydratase: pheA.
- trans,trans-Farnesyl diphosphate <=> di-trans,poly-cis-Undecaprenyl diphosphate. trans,trans-Farnesyl diphosphate + 8 Isopentenyl diphosphate <=> di-trans,poly-cis-Undecaprenyl diphosphate + 8 Diphosphate (R06447, EC 2.5.1.31). Catalysed by undecaprenyl diphosphate synthase: uppS (C8J_0771).
- trans,trans-Farnesyl diphosphate <=> all-trans-Octaprenyl diphosphate. trans,trans-Farnesyl diphosphate + 5 Isopentenyl diphosphate <=> all-trans-Octaprenyl diphosphate + 5 Diphosphate (R09248, EC 2.5.1.90). Catalysed by octaprenyl-diphosphate synthase: C8J_0502.
- S-Farnesyl protein <=> Protein C-terminal S-farnesyl-L-cysteine. S-Farnesyl protein + H2O <=> Protein C-terminal S-farnesyl-L-cysteine + Peptide (R09845, EC 3.4.24.84). Catalysed by STE24 endopeptidase: C8J_0690.
- Acyl-carrier protein + Malonyl-CoA <=> Malonyl-[acyl-carrier protein]. Malonyl-CoA + Acyl-carrier protein <=> CoA + Malonyl-[acyl-carrier protein] (R01626, EC 2.3.1.39). Catalysed by [acyl-carrier-protein] S-malonyltransferase: fabD (C8J_0109).
- Acetyl-CoA <=> Malonyl-CoA. ATP + Acetyl-CoA + HCO3- <=> ADP + Orthophosphate + Malonyl-CoA (R00742, EC 6.4.1.2). Catalysed by acetyl-CoA carboxylase, biotin carboxylase subunit: accC-2 (C8J_1233); acetyl-CoA carboxylase carboxyl transferase subunit alpha: accA (C8J_0418); acetyl-CoA carboxylase carboxyl transferase subunit beta: accD (C8J_0120); acetyl-CoA carboxylase biotin carboxyl carrier protein: accB (C8J_1234).
- Acetate <=> Acetyl-CoA. ATP + Acetate + CoA <=> AMP + Diphosphate + Acetyl-CoA (R00235, EC 6.2.1.1). Catalysed by acetyl-CoA synthetase: acs (C8J_1436).
- Malonyl-CoA <=> Dodecanoyl-[acyl-carrier protein]. Malonyl-CoA + Acetyl-CoA <=> Dodecanoyl-[acyl-carrier protein] (R11671). Catalysed by 3-oxoacyl-[acyl-carrier protein] reductase: fabG (C8J_0410); enoyl-[acyl-carrier protein] reductase I: fabI (C8J_1314); [acyl-carrier-protein] S-malonyltransferase: fabD.
- L-Aspartate <=> Oxaloacetate. L-Aspartate + 2-Oxoglutarate <=> Oxaloacetate + L-Glutamate (R00355, EC 2.6.1.1). Catalysed by aspartate aminotransferase: aspB.
- Oxaloacetate <=> Phosphoenolpyruvate. ATP + Oxaloacetate <=> ADP + Phosphoenolpyruvate + CO2 (R00341, EC 4.1.1.49). Catalysed by phosphoenolpyruvate carboxykinase (ATP): pckA (C8J_0869).
- Pyruvate <=> Phosphoenolpyruvate. ATP + Pyruvate <=> ADP + Phosphoenolpyruvate (R00200, EC 2.7.1.40). Catalysed by pyruvate kinase: pyk (C8J_0367).
- Pyruvate <=> Acetyl-CoA. 2 Reduced ferredoxin + Acetyl-CoA + CO2 + 2 H+ <=> 2 Oxidized ferredoxin + Pyruvate + CoA (R01196, EC 1.2.7.1, 1.2.7.11). Catalysed by 2-oxoglutarate/2-oxoacid ferredoxin oxidoreductase subunit alpha: oorA (C8J_0497); 2-oxoglutarate/2-oxoacid ferredoxin oxidoreductase subunit beta: oorB (C8J_0498); pyruvate-ferredoxin/flavodoxin oxidoreductase: C8J_1381.
- 4-Coumarate <=> 4-Hydroxystyrene. 4-Coumarate <=> 4-Hydroxystyrene + CO2 (R02952, EC 4.1.1.102). Catalysed by flavin prenyltransferase: C8J_0719.
- L-Tyrosine <=> 3-(4-Hydroxyphenyl)pyruvate. L-Tyrosine + 2-Oxoglutarate <=> 3-(4-Hydroxyphenyl)pyruvate + L-Glutamate (R00734, EC 2.6.1.1, 2.6.1.9). Catalysed by aspartate aminotransferase: aspB; histidinol-phosphate aminotransferase: hisC.
- Dimethylallyl diphosphate <=> tRNA containing 6-isopentenyladenosine. Dimethylallyl diphosphate + tRNA adenine <=> Diphosphate + tRNA containing 6-isopentenyladenosine (R01122, EC 2.5.1.75). Catalysed by tRNA dimethylallyltransferase: miaA (C8J_0162).
- Dimethylallyl diphosphate <=> 1-Hydroxy-2-methyl-2-butenyl 4-diphosphate. Dimethylallyl diphosphate + 2 Oxidized ferredoxin + H2O <=> 1-Hydroxy-2-methyl-2-butenyl 4-diphosphate + 2 Reduced ferredoxin + 2 H+ (R08210, EC 1.17.7.4). Catalysed by 4-hydroxy-3-methylbut-2-en-1-yl diphosphate reductase: lytB.
- Chorismate <=> 3-[(1-Carboxyvinyl)oxy]benzoate. Chorismate <=> 3-[(1-Carboxyvinyl)oxy]benzoate + H2O (R10666, EC 4.2.1.151). Catalysed by chorismate dehydratase: C8J_1228.
- 3-[(1-Carboxyvinyl)oxy]benzoate <=> 6-Amino-6-deoxyfutalosine. S-Adenosyl-L-methionine + 3-[(1-Carboxyvinyl)oxy]benzoate + H2O <=> 6-Amino-6-deoxyfutalosine + L-Methionine + HCO3- (R10667, EC 2.5.1.120). Catalysed by aminodeoxyfutalosine synthase: C8J_1287.
- 6-Amino-6-deoxyfutalosine <=> Dehypoxanthine futalosine. 6-Amino-6-deoxyfutalosine + H2O <=> Dehypoxanthine futalosine + Adenine (R10668, EC 3.2.2.30). Catalysed by adenosylhomocysteine/aminodeoxyfutalosine nucleosidase: pfs (C8J_0110).
- Dehypoxanthine futalosine <=> Cyclic dehypoxanthine futalosine. Dehypoxanthine futalosine + S-Adenosyl-L-methionine <=> Cyclic dehypoxanthine futalosine + 5'-Deoxyadenosine + L-Methionine (R08588, EC 1.21.98.1). Catalysed by cyclic dehypoxanthinyl futalosine synthase: C8J_0435.
- Cyclic dehypoxanthine futalosine <=> 1,4-Dihydroxy-6-naphthoate. Cyclic dehypoxanthine futalosine <=> 1,4-Dihydroxy-6-naphthoate + Glycerone (R08589, EC 4.1.99.29). Catalysed by 5,8-dihydroxy-2-naphthoate synthase: C8J_1575.
- 6-Amino-6-deoxyfutalosine <=> Futalosine. 6-Amino-6-deoxyfutalosine + H2O <=> Futalosine + Ammonia (R10695, EC 3.5.4.40). Catalysed by aminodeoxyfutalosine deaminase: C8J_0060.
- 2-Oxoglutarate <=> Succinyl-CoA. 2 Reduced ferredoxin + Succinyl-CoA + CO2 + 2 H+ <=> 2 Oxidized ferredoxin + 2-Oxoglutarate + CoA (R01197, EC 1.2.7.11, 1.2.7.3). Catalysed by 2-oxoglutarate/2-oxoacid ferredoxin oxidoreductase subunit alpha: oorA; 2-oxoglutarate/2-oxoacid ferredoxin oxidoreductase subunit beta: oorB; 2-oxoglutarate ferredoxin oxidoreductase subunit delta: oorD (C8J_0496); 2-oxoglutarate ferredoxin oxidoreductase subunit gamma: oorC (C8J_0499).
- L-Glutamate <=> 2-Oxoglutarate. 2 L-Glutamate + NADP+ <=> L-Glutamine + 2-Oxoglutarate + NADPH + H+ (R00114, EC 1.4.1.13). Catalysed by glutamate synthase (NADPH) large chain: gltB (C8J_0007); glutamate synthase (NADPH) small chain: gltD (C8J_0008).
- L-Glutamate <=> L-Glutamyl 5-phosphate. ATP + L-Glutamate <=> ADP + L-Glutamyl 5-phosphate (R00239, EC 2.7.2.11). Catalysed by glutamate 5-kinase: proB (C8J_0090).
- L-Glutamate <=> N-Acetyl-L-glutamate. Acetyl-CoA + L-Glutamate <=> CoA + N-Acetyl-L-glutamate (R00259, EC 2.3.1.1). Catalysed by N-acetylglutamate synthase: C8J_0203.
- N-Acetyl-L-glutamate <=> N-Acetyl-L-glutamate 5-phosphate. ATP + N-Acetyl-L-glutamate <=> ADP + N-Acetyl-L-glutamate 5-phosphate (R02649, EC 2.7.2.8). Catalysed by acetylglutamate kinase: argB (C8J_0204).
- Uroporphyrinogen I <=> Coproporphyrinogen I. Uroporphyrinogen I <=> Coproporphyrinogen I + 4 CO2 (R04972, EC 4.1.1.37). Catalysed by uroporphyrinogen decarboxylase: hemE.
- Heme <=> Biliverdin-IX-delta. Heme + 3 Reduced acceptor + 3 Oxygen <=> Biliverdin-IX-delta + CO + Fe2+ + 3 Acceptor + 3 H2O (R11816, EC 1.14.99.58). Catalysed by heme oxygenase (biliverdin-IX-beta and delta-forming): C8J_1514.
- 3-Phospho-D-glycerate <=> 3-Phospho-D-glyceroyl phosphate. ATP + 3-Phospho-D-glycerate <=> ADP + 3-Phospho-D-glyceroyl phosphate (R01512, EC 2.7.2.3). Catalysed by phosphoglycerate kinase: pgk (C8J_1316).
- 3-Phospho-D-glycerate <=> 3-Phosphonooxypyruvate. 3-Phospho-D-glycerate + NAD+ <=> 3-Phosphonooxypyruvate + NADH + H+ (R01513, EC 1.1.1.95). Catalysed by D-3-phosphoglycerate dehydrogenase / 2-oxoglutarate reductase: serA (C8J_0828).
- L-Serine <=> Pyruvate. L-Serine <=> Pyruvate + Ammonia (R00220, EC 4.3.1.17, 4.3.1.19). Catalysed by L-serine dehydratase: sdaA (C8J_1526); threonine dehydratase: ilvA (C8J_0775).
- L-Serine <=> O-Phospho-L-serine. O-Phospho-L-serine + H2O <=> L-Serine + Orthophosphate (R00582, EC 3.1.3.3). Catalysed by phosphoserine phosphatase: serB (C8J_0258).
- O-Phospho-L-serine <=> 3-Phosphonooxypyruvate. O-Phospho-L-serine + 2-Oxoglutarate <=> 3-Phosphonooxypyruvate + L-Glutamate (R04173, EC 2.6.1.52). Catalysed by phosphoserine aminotransferase: serC (C8J_0303).
- L-Cystathionine <=> L-Homocysteine. L-Cystathionine + H2O <=> L-Homocysteine + Ammonia + Pyruvate (R01286, EC 4.4.1.13). Catalysed by cysteine-S-conjugate beta-lyase: metC (C8J_1308).
- 2-(2'-Methylthio)ethylmalic acid <=> 3-(2'-Methylthio)ethylmalic acid (R08620, EC 4.2.1.170). Catalysed by 3-isopropylmalate/(R)-2-methylmalate dehydratase large subunit: leuC.
- 2-Oxo-5-methylthiopentanoic acid <=> Homomethionine. 2-Oxo-5-methylthiopentanoic acid + L-Amino acid <=> Homomethionine + 2-Oxo acid (R08622, EC 2.6.1.-). Catalysed by branched-chain amino acid aminotransferase: ilvE.
- L-Homocysteine <=> L-Methionine. 5-Methyltetrahydropteroyltri-L-glutamate + L-Homocysteine <=> Tetrahydropteroyltri-L-glutamate + L-Methionine (R04405, EC 2.1.1.14). Catalysed by 5-methyltetrahydropteroyltriglutamate--homocysteine methyltransferase: metE (C8J_1145).
- 2-Phospho-D-glycerate <=> Phosphoenolpyruvate. 2-Phospho-D-glycerate <=> Phosphoenolpyruvate + H2O (R00658, EC 4.2.1.11). Catalysed by enolase 1/2/3: eno (C8J_1573).
- 2-Phospho-D-glycerate <=> 3-Phospho-D-glycerate (R01518, EC 5.4.2.12). Catalysed by 2,3-bisphosphoglycerate-independent phosphoglycerate mutase: pgm (C8J_0409).
- Ammonia <=> L-Glutamine. L-Glutamine + H2O <=> L-Glutamate + Ammonia (R00256, EC 3.5.1.2, 6.3.5.5). Catalysed by carbamoyl-phosphate synthase large subunit: carB; carbamoyl-phosphate synthase small subunit: carA; phosphoribosylformylglycinamidine synthase subunit PurQ / glutaminase: purQ (C8J_0478).
- L-Proline <=> (S)-1-Pyrroline-5-carboxylate. L-Proline + NAD+ <=> (S)-1-Pyrroline-5-carboxylate + NADH + H+ (R01248, EC 1.5.1.2). Catalysed by pyrroline-5-carboxylate reductase: proC (C8J_1017).
- L-Proline <=> (S)-1-Pyrroline-5-carboxylate. L-Proline + NADP+ <=> (S)-1-Pyrroline-5-carboxylate + NADPH + H+ (R01251, EC 1.5.1.2). Catalysed by pyrroline-5-carboxylate reductase: proC.
- L-Proline <=> (S)-1-Pyrroline-5-carboxylate. L-Proline + Quinone <=> (S)-1-Pyrroline-5-carboxylate + Hydroquinone (R01253, EC 1.5.5.2). Catalysed by RHH-type transcriptional regulator, proline utilization regulon repressor / proline dehydrogenase / delta 1-pyrroline-5-carboxylate dehydrogenase: C8J_1406.
- CDP-diacylglycerol <=> Phosphatidylserine. CDP-diacylglycerol + L-Serine <=> CMP + Phosphatidylserine (R01800, EC 2.7.8.8). Catalysed by CDP-diacylglycerol---serine O-phosphatidyltransferase: pssA (C8J_1055).
- Phosphatidylserine <=> Phosphatidylethanolamine. Phosphatidylserine <=> Phosphatidylethanolamine + CO2 (R02055, EC 4.1.1.65). Catalysed by phosphatidylserine decarboxylase: psd (C8J_0794), C8J_1056.
- Phosphatidate <=> CDP-diacylglycerol. CTP + Phosphatidate <=> Diphosphate + CDP-diacylglycerol (R01799, EC 2.7.7.41). Catalysed by phosphatidate cytidylyltransferase: cdsA (C8J_1263).
- Phosphatidate <=> 1-Acyl-sn-glycerol 3-phosphate. Phosphatidate + CoA <=> 1-Acyl-sn-glycerol 3-phosphate + Acyl-CoA (R02241, EC 2.3.1.51). Catalysed by 1-acyl-sn-glycerol-3-phosphate acyltransferase: C8J_0480.
- 1,2-Diacyl-sn-glycerol <=> Phosphatidate. ATP + 1,2-Diacyl-sn-glycerol <=> ADP + Phosphatidate (R02240, EC 2.7.1.107). Catalysed by diacylglycerol kinase (ATP): dgkA (C8J_0234).
- Phosphatidylcholine <=> (9Z,12Z,15Z)-Octadecatrienoic acid. Phosphatidylcholine + H2O <=> 1-Acyl-sn-glycero-3-phosphocholine + (9Z,12Z,15Z)-Octadecatrienoic acid (R07859, EC 3.1.1.4). Catalysed by phospholipase A1/A2: pldA (C8J_1267).
- Phosphatidylcholine <=> (9Z,12Z,15Z)-Octadecatrienoic acid. Phosphatidylcholine + H2O <=> 2-Acyl-sn-glycero-3-phosphocholine + (9Z,12Z,15Z)-Octadecatrienoic acid (R07860, EC 3.1.1.32). Catalysed by phospholipase A1/A2: pldA.
- ADP <=> ATP. ATP + NDP <=> ADP + Nucleoside triphosphate (R00331, EC 2.7.4.6). Catalysed by nucleoside-diphosphate kinase: ndk (C8J_0309).
- L-Glutamate 5-semialdehyde <=> L-Glutamyl 5-phosphate. L-Glutamate 5-semialdehyde + Orthophosphate + NADP+ <=> L-Glutamyl 5-phosphate + NADPH + H+ (R03313, EC 1.2.1.41). Catalysed by glutamate-5-semialdehyde dehydrogenase: proA (C8J_0519).
- N-Acetyl-L-glutamate 5-semialdehyde <=> N-Acetyl-L-glutamate 5-phosphate. N-Acetyl-L-glutamate 5-semialdehyde + Orthophosphate + NADP+ <=> N-Acetyl-L-glutamate 5-phosphate + NADPH + H+ (R03443, EC 1.2.1.38). Catalysed by N-acetyl-gamma-glutamyl-phosphate reductase: argC (C8J_0202).
- sn-Glycerol 3-phosphate <=> Glycerone phosphate. sn-Glycerol 3-phosphate + NAD+ <=> Glycerone phosphate + NADH + H+ (R00842, EC 1.1.1.94). Catalysed by glycerol-3-phosphate dehydrogenase (NAD(P)+): gpsA (C8J_1140).
- sn-Glycerol 3-phosphate <=> Glycerone phosphate. sn-Glycerol 3-phosphate + NADP+ <=> Glycerone phosphate + NADPH + H+ (R00844, EC 1.1.1.94). Catalysed by glycerol-3-phosphate dehydrogenase (NAD(P)+): gpsA.
- sn-Glycerol 3-phosphate <=> 1-Acyl-sn-glycerol 3-phosphate. Acyl phosphate + sn-Glycerol 3-phosphate <=> 1-Acyl-sn-glycerol 3-phosphate + Orthophosphate (R12241, EC 2.3.1.275). Catalysed by acyl phosphate:glycerol-3-phosphate acyltransferase: C8J_0334.
- D-Ribulose 5-phosphate <=> D-Xylulose 5-phosphate (R01529, EC 5.1.3.1). Catalysed by ribulose-phosphate 3-epimerase: rpe (C8J_0424).
- 2-Polyprenyl-6-methoxy-1,4-benzoquinone <=> 2-Polyprenyl-3-methyl-6-methoxy-1,4-benzoquinone. 2-Polyprenyl-6-methoxy-1,4-benzoquinone + S-Adenosyl-L-methionine <=> 2-Polyprenyl-3-methyl-6-methoxy-1,4-benzoquinone + S-Adenosyl-L-homocysteine (R08774). Catalysed by demethylmenaquinone methyltransferase / 2-methoxy-6-polyprenyl-1,4-benzoquinol methylase: ubiE.
- D-Fructose 1,6-bisphosphate <=> Glycerone phosphate + D-Glyceraldehyde 3-phosphate (R01068, EC 4.1.2.13). Catalysed by fructose-bisphosphate aldolase, class II: fba (C8J_0559).
- D-Glyceraldehyde 3-phosphate <=> Glycerone phosphate (R01015, EC 5.3.1.1). Catalysed by triosephosphate isomerase (TIM): tpiA (C8J_1315).
- D-Glyceraldehyde 3-phosphate <=> 3-Phospho-D-glyceroyl phosphate. D-Glyceraldehyde 3-phosphate + Orthophosphate + NAD+ <=> 3-Phospho-D-glyceroyl phosphate + NADH + H+ (R01061, EC 1.2.1.12). Catalysed by glyceraldehyde 3-phosphate dehydrogenase (phosphorylating): gapA (C8J_1317).
- D-Glyceraldehyde 3-phosphate + D-Fructose 6-phosphate <=> D-Erythrose 4-phosphate + D-Xylulose 5-phosphate. D-Fructose 6-phosphate + D-Glyceraldehyde 3-phosphate <=> D-Erythrose 4-phosphate + D-Xylulose 5-phosphate (R01067, EC 2.2.1.1). Catalysed by transketolase: tkt (C8J_1547).
- D-Glyceraldehyde 3-phosphate + Sedoheptulose 7-phosphate <=> D-Xylulose 5-phosphate + D-Ribose 5-phosphate. Sedoheptulose 7-phosphate + D-Glyceraldehyde 3-phosphate <=> D-Ribose 5-phosphate + D-Xylulose 5-phosphate (R01641, EC 2.2.1.1). Catalysed by transketolase: tkt.
- D-Ribose 5-phosphate <=> 5-Phospho-alpha-D-ribose 1-diphosphate. ATP + D-Ribose 5-phosphate <=> AMP + 5-Phospho-alpha-D-ribose 1-diphosphate (R01049, EC 2.7.6.1). Catalysed by ribose-phosphate pyrophosphokinase: prsA (C8J_0855).
- D-Ribose 5-phosphate <=> D-Ribulose 5-phosphate (R01056, EC 5.3.1.6). Catalysed by ribose 5-phosphate isomerase B: rpiB (C8J_0862).
- D-Glyceraldehyde 3-phosphate + Sedoheptulose 7-phosphate <=> D-Erythrose 4-phosphate + D-Fructose 6-phosphate. Sedoheptulose 7-phosphate + D-Glyceraldehyde 3-phosphate <=> D-Erythrose 4-phosphate + D-Fructose 6-phosphate (R08575, EC 2.2.1.2). Catalysed by transaldolase: tal (C8J_0257).
- D-Fructose 6-phosphate <=> D-Fructose 1,6-bisphosphate. D-Fructose 1,6-bisphosphate + H2O <=> D-Fructose 6-phosphate + Orthophosphate (R00762, EC 3.1.3.11). Catalysed by fructose-1,6-bisphosphatase I: fbp (C8J_0787).
- Indole <=> L-Tryptophan. L-Serine + Indole <=> L-Tryptophan + H2O (R00674, EC 4.2.1.20). Catalysed by tryptophan synthase alpha chain: trpA; tryptophan synthase beta chain: trpB.
- L-Arginine <=> Agmatine. L-Arginine <=> Agmatine + CO2 (R00566, EC 4.1.1.19). Catalysed by arginine decarboxylase: speA (C8J_0715).
- Agmatine <=> N-Carbamoylputrescine. Agmatine + H2O <=> N-Carbamoylputrescine + Ammonia (R01416, EC 3.5.3.12). Catalysed by agmatine deiminase: C8J_0892.
- Agmatine <=> N1-[(S)-3-amino-3-carboxypropyl]agmatine. N1-[(S)-3-amino-3-carboxypropyl]agmatine + NADP+ + H2O <=> Agmatine + L-Aspartate 4-semialdehyde + NADPH + H+ (R13291, EC 1.5.1.55). Catalysed by carboxyaminopropylagmatine dehydrogenase: C8J_0166.
- N1-[(S)-3-amino-3-carboxypropyl]agmatine <=> N1-(3-Aminopropyl)agmatine. N1-[(S)-3-amino-3-carboxypropyl]agmatine <=> N1-(3-Aminopropyl)agmatine + CO2 (R13284, EC 4.1.1.127). Catalysed by carboxyaminopropylagmatine decarboxylase: nspC (C8J_1418).
- Prephenate <=> 3-(4-Hydroxyphenyl)pyruvate. Prephenate + NAD+ <=> 3-(4-Hydroxyphenyl)pyruvate + CO2 + NADH + H+ (R01728, EC 1.3.1.12). Catalysed by prephenate dehydrogenase: tyrA (C8J_0123).
- Isocitrate <=> Oxalosuccinate. Isocitrate + NADP+ <=> Oxalosuccinate + NADPH + H+ (R01899, EC 1.1.1.42). Catalysed by isocitrate dehydrogenase: icd (C8J_0492).
- Oxalosuccinate <=> 2-Oxoglutarate. Oxalosuccinate <=> 2-Oxoglutarate + CO2 (R00268, EC 1.1.1.42). Catalysed by isocitrate dehydrogenase: icd.
- (S)-Malate <=> Oxaloacetate. (S)-Malate + Quinone <=> Oxaloacetate + Hydroquinone (R00361, EC 1.1.5.4). Catalysed by malate dehydrogenase (quinone): C8J_0368.
- (S)-Malate <=> Fumarate. (S)-Malate <=> Fumarate + H2O (R01082, EC 4.2.1.2). Catalysed by fumarate hydratase, class II: fumC (C8J_1282).
- D-Glucose 1-phosphate <=> alpha-D-Glucose 6-phosphate (R00959, EC 5.4.2.2). Catalysed by phosphomannomutase / phosphoglucomutase: algC.
- alpha-D-Glucose 6-phosphate <=> beta-D-Glucose 6-phosphate (R02739, EC 5.3.1.9). Catalysed by glucose-6-phosphate isomerase: pgi (C8J_1434).
- alpha-D-Glucose 6-phosphate <=> beta-D-Fructose 6-phosphate (R02740, EC 5.3.1.9). Catalysed by glucose-6-phosphate isomerase: pgi.
- alpha-D-Glucose 6-phosphate <=> D-Fructose 6-phosphate (R13199, EC 5.3.1.9). Catalysed by glucose-6-phosphate isomerase: pgi.
- D-Glucose 1-phosphate <=> D-Glucose 6-phosphate (R08639, EC 5.4.2.2). Catalysed by phosphomannomutase / phosphoglucomutase: algC.
- D-Glucose 6-phosphate <=> D-Fructose 6-phosphate (R00771, EC 5.3.1.9). Catalysed by glucose-6-phosphate isomerase: pgi.
- 1D-myo-Inositol 3-phosphate <=> myo-Inositol. 1D-myo-Inositol 3-phosphate + H2O <=> myo-Inositol + Orthophosphate (R01187, EC 3.1.3.25). Catalysed by myo-inositol-1(or 4)-monophosphatase: C8J_0121.
- Succinate <=> Succinyl-CoA. ATP + Succinate + CoA <=> ADP + Orthophosphate + Succinyl-CoA (R00405, EC 6.2.1.5). Catalysed by succinyl-CoA synthetase alpha subunit: sucD (C8J_0495); succinyl-CoA synthetase beta subunit: sucC (C8J_0494).
- Succinate <=> Fumarate. Quinone + Succinate <=> Hydroquinone + Fumarate (R02164, EC 1.3.5.1). Catalysed by succinate dehydrogenase flavoprotein subunit: frdA (C8J_0384); succinate dehydrogenase iron-sulfur subunit: sdhB (C8J_0413); succinate dehydrogenase cytochrome b subunit: sdhC (C8J_0414); succinate dehydrogenase iron-sulfur subunit: frdB (C8J_0385); succinate dehydrogenase subunit C: frdC (C8J_0383).
- L-Threonine <=> 2-Oxobutanoate. L-Threonine <=> 2-Oxobutanoate + Ammonia (R00996, EC 4.3.1.19). Catalysed by threonine dehydratase: ilvA.
- Fe-coproporphyrin III <=> Coproporphyrin III. Fe-coproporphyrin III + 2 H+ <=> Coproporphyrin III + Fe2+ (R11329, EC 4.99.1.9). Catalysed by protoporphyrin/coproporphyrin ferrochelatase: hemH.
- Aminofructose 6-phosphate <=> Iminoerythrose 4-phosphate. Aminofructose 6-phosphate + D-Ribose 5-phosphate <=> Iminoerythrose 4-phosphate + Sedoheptulose 7-phosphate (R06590, EC 2.2.1.1). Catalysed by transketolase: tkt.
- AMP <=> ADP. ATP + AMP <=> 2 ADP (R00127, EC 2.7.4.3). Catalysed by adenylate kinase: adk (C8J_0598).
- IMP <=> 1-(5'-Phosphoribosyl)-5-formamido-4-imidazolecarboxamide. IMP + H2O <=> 1-(5'-Phosphoribosyl)-5-formamido-4-imidazolecarboxamide (R01127, EC 3.5.4.10). Catalysed by phosphoribosylaminoimidazolecarboxamide formyltransferase / IMP cyclohydrolase: purH (C8J_0895).
- IMP <=> Xanthosine 5'-phosphate. IMP + NAD+ + H2O <=> Xanthosine 5'-phosphate + NADH + H+ (R01130, EC 1.1.1.205). Catalysed by IMP dehydrogenase: guaB (C8J_0999).
- Xanthosine 5'-phosphate <=> Xanthine. Xanthosine 5'-phosphate + Diphosphate <=> Xanthine + 5-Phospho-alpha-D-ribose 1-diphosphate (R02142, EC 2.4.2.22). Catalysed by xanthine phosphoribosyltransferase: C8J_1289.
- Xanthosine 5'-phosphate <=> Xanthosine. Xanthosine 5'-phosphate + H2O <=> Xanthosine + Orthophosphate (R02719, EC 3.1.3.5). Catalysed by 5'/3'-nucleotidase: surE (C8J_0270).
- L-Asparagine <=> L-Aspartate. L-Asparagine + H2O <=> L-Aspartate + Ammonia (R00485, EC 3.5.1.1). Catalysed by L-asparaginase: ansA (C8J_0028).
- Sulfate <=> Adenylyl sulfate. ATP + Sulfate <=> Diphosphate + Adenylyl sulfate (R00529, EC 2.7.7.4). Catalysed by sulfate adenylyltransferase: C8J_1510.
- (S)-Lactate <=> Pyruvate. (S)-Lactate + NAD+ <=> Pyruvate + NADH + H+ (R00703, EC 1.1.1.27). Catalysed by L-lactate dehydrogenase: ldh (C8J_1111).
- Ethanol <=> Acetaldehyde. Ethanol + NADP+ <=> Acetaldehyde + NADPH + H+ (R00746, EC 1.1.1.2). Catalysed by alcohol dehydrogenase (NADP+): C8J_1447.
- 5-Phosphoribosylamine <=> 5-Phospho-alpha-D-ribose 1-diphosphate. 5-Phosphoribosylamine + Diphosphate + L-Glutamate <=> L-Glutamine + 5-Phospho-alpha-D-ribose 1-diphosphate + H2O (R01072, EC 2.4.2.14). Catalysed by amidophosphoribosyltransferase: purF (C8J_0185).
- L-Leucine <=> 4-Methyl-2-oxopentanoate. L-Leucine + 2-Oxoglutarate <=> 4-Methyl-2-oxopentanoate + L-Glutamate (R01090, EC 2.6.1.42). Catalysed by branched-chain amino acid aminotransferase: ilvE.
- Apo-[acyl-carrier protein] <=> Acyl-carrier protein. CoA + Apo-[acyl-carrier protein] <=> Adenosine 3',5'-bisphosphate + Acyl-carrier protein (R01625, EC 2.7.8.7). Catalysed by holo-[acyl-carrier protein] synthase: acpS (C8J_1323).
- N-Acetylornithine <=> N-Acetyl-L-glutamate 5-semialdehyde. N-Acetylornithine + 2-Oxoglutarate <=> N-Acetyl-L-glutamate 5-semialdehyde + L-Glutamate (R02283, EC 2.6.1.11). Catalysed by acetylornithine/N-succinyldiaminopimelate aminotransferase: argD (C8J_0205).
- 5-Phosphoribosylamine <=> 5'-Phosphoribosylglycinamide. ATP + 5-Phosphoribosylamine + Glycine <=> ADP + Orthophosphate + 5'-Phosphoribosylglycinamide (R04144, EC 6.3.4.13). Catalysed by phosphoribosylamine---glycine ligase: purD (C8J_1194).
- 5'-Phosphoribosylglycinamide <=> 5'-Phosphoribosyl-N-formylglycinamide. 10-Formyltetrahydrofolate + 5'-Phosphoribosylglycinamide <=> Tetrahydrofolate + 5'-Phosphoribosyl-N-formylglycinamide (R04325, EC 2.1.2.2). Catalysed by phosphoribosylglycinamide formyltransferase 1: purN (C8J_0176).
- 5'-Phosphoribosyl-N-formylglycinamide <=> 2-(Formamido)-N1-(5'-phosphoribosyl)acetamidine. ATP + 5'-Phosphoribosyl-N-formylglycinamide + L-Glutamine + H2O <=> ADP + Orthophosphate + 2-(Formamido)-N1-(5'-phosphoribosyl)acetamidine + L-Glutamate (R04463, EC 6.3.5.3). Catalysed by phosphoribosylformylglycinamidine synthase subunit PurS: C8J_0477; phosphoribosylformylglycinamidine synthase subunit PurQ / glutaminase: purQ; phosphoribosylformylglycinamidine synthase subunit PurL: purL (C8J_0897).
- 2-(Formamido)-N1-(5'-phosphoribosyl)acetamidine <=> Aminoimidazole ribotide. ATP + 2-(Formamido)-N1-(5'-phosphoribosyl)acetamidine <=> ADP + Orthophosphate + Aminoimidazole ribotide (R04208, EC 6.3.3.1). Catalysed by phosphoribosylformylglycinamidine cyclo-ligase: purM (C8J_1428).
- 5-Carboxyamino-1-(5-phospho-D-ribosyl)imidazole <=> 1-(5-Phospho-D-ribosyl)-5-amino-4-imidazolecarboxylate (R07405, EC 5.4.99.18). Catalysed by 5-(carboxyamino)imidazole ribonucleotide mutase: purE (C8J_0669).
- 1-(5-Phospho-D-ribosyl)-5-amino-4-imidazolecarboxylate <=> 1-(5'-Phosphoribosyl)-5-amino-4-(N-succinocarboxamide)-imidazole. ATP + 1-(5-Phospho-D-ribosyl)-5-amino-4-imidazolecarboxylate + L-Aspartate <=> ADP + Orthophosphate + 1-(5'-Phosphoribosyl)-5-amino-4-(N-succinocarboxamide)-imidazole (R04591, EC 6.3.2.6). Catalysed by phosphoribosylaminoimidazole-succinocarboxamide synthase: purC (C8J_0476).
- 1-(5'-Phosphoribosyl)-5-amino-4-(N-succinocarboxamide)-imidazole <=> 1-(5'-Phosphoribosyl)-5-amino-4-imidazolecarboxamide. 1-(5'-Phosphoribosyl)-5-amino-4-(N-succinocarboxamide)-imidazole <=> Fumarate + 1-(5'-Phosphoribosyl)-5-amino-4-imidazolecarboxamide (R04559, EC 4.3.2.2). Catalysed by adenylosuccinate lyase: purB (C8J_0022).
- 1-(5'-Phosphoribosyl)-5-amino-4-imidazolecarboxamide <=> 1-(5'-Phosphoribosyl)-5-formamido-4-imidazolecarboxamide. 10-Formyltetrahydrofolate + 1-(5'-Phosphoribosyl)-5-amino-4-imidazolecarboxamide <=> Tetrahydrofolate + 1-(5'-Phosphoribosyl)-5-formamido-4-imidazolecarboxamide (R04560, EC 2.1.2.3). Catalysed by phosphoribosylaminoimidazolecarboxamide formyltransferase / IMP cyclohydrolase: purH.
- 2-Octaprenyl-6-methoxy-1,4-benzoquinone <=> 2-Octaprenyl-3-methyl-6-methoxy-1,4-benzoquinone. 2-Octaprenyl-6-methoxy-1,4-benzoquinone + S-Adenosyl-L-methionine <=> 2-Octaprenyl-3-methyl-6-methoxy-1,4-benzoquinone + S-Adenosyl-L-homocysteine (R04990). Catalysed by demethylmenaquinone methyltransferase / 2-methoxy-6-polyprenyl-1,4-benzoquinol methylase: ubiE.
- UDP-glucose <=> D-Glucose 1-phosphate. UTP + D-Glucose 1-phosphate <=> Diphosphate + UDP-glucose (R00289, EC 2.7.7.9). Catalysed by UTP--glucose-1-phosphate uridylyltransferase: galU (C8J_1435).

Other genes on the map
- plsX (C8J_0306): fatty acid/phospholipid synthesis protein PlsX [K03621; EC 2.3.1.274]
- C8J_0890: hydrolase, carbon-nitrogen family [K12251; EC 3.5.1.53]

Modules complete in this genome
- Valine/isoleucine biosynthesis, pyruvate => valine / 2-oxobutanoate => isoleucine (M00019)
- Cysteine biosynthesis, serine => cysteine (M00021)
- Shikimate pathway, phosphoenolpyruvate + erythrose-4P => chorismate (M00022)
- Tryptophan biosynthesis, chorismate => tryptophan (M00023)
- Histidine biosynthesis, PRPP => histidine (M00026)
- Threonine biosynthesis, aspartate => homoserine => threonine (M00018)
- Heme biosynthesis, plants and bacteria, glutamate => heme (M00121)
- Leucine biosynthesis, 2-oxoisovalerate => 2-oxoisocaproate (M00432)

Related pathways
- Glycolysis / Gluconeogenesis; Citrate cycle (TCA cycle); Pentose phosphate pathway; Ubiquinone and other terpenoid-quinone biosynthesis; Arginine biosynthesis; Purine metabolism; Alanine, aspartate and glutamate metabolism; Glycine, serine and threonine metabolism; Monobactam biosynthesis; Cysteine and methionine metabolism; Valine, leucine and isoleucine degradation; Valine, leucine and isoleucine biosynthesis; Lysine biosynthesis; Carbapenem biosynthesis; Histidine metabolism; Tryptophan metabolism; Phenylalanine, tyrosine and tryptophan biosynthesis; Novobiocin biosynthesis; Phosphonate and phosphinate metabolism; Cyanoamino acid metabolism; Starch and sucrose metabolism; Streptomycin biosynthesis; Polyketide sugar unit biosynthesis; Acarbose and validamycin biosynthesis; Glycerophospholipid metabolism; alpha-Linolenic acid metabolism; Glyoxylate and dicarboxylate metabolism; Butanoate metabolism; Riboflavin metabolism; Pantothenate and CoA biosynthesis; Porphyrin metabolism; Terpenoid backbone biosynthesis; Biosynthesis of various antibiotics; Biosynthesis of various plant secondary metabolites
